A KEGG organism pathway
Organism: Candidatus Portiera aleyrodidarum AF-CAI (Prokaryotes > Bacteria > other Gammaproteobacteria > Portiera)
Projected from a reference pathway through KEGG orthologs, so not all of it need apply to this organism.

[Reactions]
  L-Selenocysteine => L-Alanine + Hydrogen selenide. L-Selenocysteine + Reduced acceptor <=> Hydrogen selenide + L-Alanine + Acceptor (R03599, EC 4.4.1.16). Catalysed by cysteine desulfurase / selenocysteine lyase: sufS (PLF_184).
  Selenohomocysteine => L-Selenomethionine. Selenohomocysteine + 5-Methyltetrahydropteroyltri-L-glutamate <=> L-Selenomethionine + Tetrahydropteroyltri-L-glutamate (R09365, EC 2.1.1.14). Catalysed by 5-methyltetrahydropteroyltriglutamate--homocysteine methyltransferase: metE (PLF_028).
  L-Selenomethionine => Selenomethionyl-tRNA(Met). ATP + L-Selenomethionine + tRNA(Met) <=> AMP + Diphosphate + Selenomethionyl-tRNA(Met) (R04773, EC 6.1.1.10). Catalysed by methionyl-tRNA synthetase: metG (PLF_252).

This pathway is Selenocompound metabolism - Candidatus Portiera aleyrodidarum AF-CAI.
KEGG pathway pli00450
Class: Metabolism > Metabolism of other amino acids
